One subsystem of Latilactobacillus_sakei_ELA214391_testmultiplegenomes (TheMEMOLab/SalmonMicrobialGenomeAtlas_SMGA), a genome-scale metabolic model of Latilactobacillus sakei: 3 reactions and 1 gene.

1. Myo-Inositol 1-Phosphatase, EC 3.1.3.25
   H2O + 1D-myo-inositol 1-phosphate(2-) -> myo-inositol + phosphate  (cytosol)
   Genes: Latilactobacillus_sakei_ELA214391__testmultiplegenomes.RAST.CDS.1134

2. Myo-Inositol 3-Phosphatase, EC 3.1.3.25
   H2O + 1D-myo-inositol 3-phosphate(2-) -> myo-inositol + phosphate  (cytosol)
   Genes: Latilactobacillus_sakei_ELA214391__testmultiplegenomes.RAST.CDS.1134

3. Myo-Inositol 4-Phosphatase, EC 3.1.3.25
   H2O + 1D-myo-inositol 4-phosphate(2-) -> myo-inositol + phosphate  (cytosol)
   Genes: Latilactobacillus_sakei_ELA214391__testmultiplegenomes.RAST.CDS.1134

Subsystem: Inositol phosphate metabolism